One subsystem of AGORA2 Bacteroides sp 1 1 30, a genome-scale metabolic model of Bacteroides sp 1 1 30, version 2.01: 17 reactions and 9 genes.

reaction | equation | compartment | EC | gene rule | PMID
8-amino-7-oxononanoate synthase | L-alanine + H+ + Pimeloyl-CoA ⇌ 8-Amino-7-oxononanoate + CO2 + CoA | cytosol | 2.3.1.47 | - | -
adenosylmethionine-8-amino-7-oxononanoate transaminase | 8-Amino-7-oxononanoate + S-Adenosyl-L-methionine ⇌ S-Adenosyl-4-methylthio-2-oxobutanoate + 7,8-Diaminononanoate | cytosol | 2.6.1.62 | 457387.3.3156.peg | -
dethiobiotin synthase | ATP + CO2 + 7,8-Diaminononanoate → ADP + Dethiobiotin + 3 H+ + phosphate | cytosol | 6.3.3.3 | 457387.3.3160.peg | -
Biotin synthase | S-Adenosyl-L-methionine + Dethiobiotin + Sulfur → Biotin + 5-Deoxyadenosine + H+ + L-methionine | cytosol | 2.8.1.6 | 457387.3.3156.peg | -
8-amino-7-oxononanoate synthase (pimeloyl-ACP) | L-alanine + H+ + Pimeloyl-ACP ⇌ 8-Amino-7-oxononanoate + acyl carrier protein + CO2 | cytosol | 2.3.1.47 | 457387.3.peg.3157 | -
biotin-[acetyl-CoA-carboxylase] ligase, irreversible | Biotinyl-5-AMP + Diphosphate → ATP + Biotin + H+ | cytosol | 6.2.1.11, 6.3.4.9, 6.3.4.10, 6.3.4.11, 6.3.4.15 | 457387.3.peg.923 | -
biotin-carboxyl-carrier-protein:carbon-dioxide ligase (ADP-forming) | Holocarboxylase (biotin covalent bound to Lys residue of apoC) + ATP + Bicarbonate → ADP + Carboxybiotin-carboxyl-carrier protein + H+ + phosphate | cytosol | - | (457387.3.peg.1344 and 457387.3.peg.1345 and 457387.3.peg.923) or (457387.3.peg.3167 and 457387.3.peg.3168 and 457387.3.peg.923) | -
Malonyl-CoA methyltransferase BioC | S-Adenosyl-L-methionine + Malonyl-CoA → S-Adenosyl-L-homocysteine + Malonyl-CoA methyl ester | cytosol | 2.1.1.197 | - | -
Malonyl-CoA condensation catalyzed by FabH | H+ + Malonyl-[acyl-carrier protein] + Malonyl-CoA methyl ester → 3-ketoglutaryl-ACP methyl ester + CO2 + CoA | cytosol | - | - | -
3-ketoacyl-ACP-reductase (FabG) | 3-ketoglutaryl-ACP methyl ester + H+ + NADPH → 3-hydroxyglutaryl-ACP methyl ester + NADP+ | cytosol | - | - | -
3-hydroxyacyl-ACP-dehydratase (FabZ) | 3-hydroxyglutaryl-ACP methyl ester → Enoylglutaryl-ACP methyl ester + H2O | cytosol | - | - | -
Enoyl-ACP-reductase (FabI) | Enoylglutaryl-ACP methyl ester + H+ + NADPH → Glutaryl-ACP methyl ester + NADP+ | cytosol | - | - | -
Glutaryl-ACP condensation catalyzed by FabB or FabF | Glutaryl-ACP methyl ester + H+ + Malonyl-[acyl-carrier protein] → 3-ketopimeloyl-ACP methyl ester + acyl carrier protein + CO2 | cytosol | - | - | -
3-ketoacyl-ACP-reductase (FabG) | 3-ketopimeloyl-ACP methyl ester + H+ + NADPH → 3-hydroxypimeloyl-ACP methyl ester + NADP+ | cytosol | - | - | -
3-hydroxyacyl-ACP-dehydratase (FabZ) | 3-hydroxypimeloyl-ACP methyl ester → Enoylpimeloyl-ACP methyl ester + H2O | cytosol | - | - | -
Enoyl-ACP-reductase (FabI) | Enoylpimeloyl-ACP methyl ester + H+ + NADPH → NADP+ + Pimeloyl-ACP methyl ester | cytosol | - | - | -
Cleavage of ester from pimeloyl-ACP methyl ester (BioH) | H2O + Pimeloyl-ACP methyl ester → H+ + methanol + Pimeloyl-ACP | cytosol | 3.1.1.85 | 457387.3.3158_7.peg | -

Subsystem: Biotin metabolism